Pathway: Microbial metabolism in diverse environments - Leptospira interrogans serovar Linhai
KEGG pathway lis01120
Organism: Leptospira interrogans serovar Linhai (Prokaryotes > Bacteria > Spirochaetota > Leptospira)
The steps and any description are KEGG's general ones. This genome's genes are matched to them by orthology.
Class: Pathway map

Pentose phosphate pathway, non-oxidative phase, fructose-6P => ribose-5P (module M00007, complete in this genome):
1) D-Fructose 6-phosphate + D-Glyceraldehyde 3-phosphate <=> D-Erythrose 4-phosphate + D-Xylulose 5-phosphate (R01067, EC 2.2.1.1). Catalysed by transketolase: LIL_11476, LIL_12317, LIL_12318, LIL_12720.
2) D-Erythrose 4-phosphate + D-Fructose 6-phosphate <=> Sedoheptulose 7-phosphate + D-Glyceraldehyde 3-phosphate. Sedoheptulose 7-phosphate + D-Glyceraldehyde 3-phosphate <=> D-Erythrose 4-phosphate + D-Fructose 6-phosphate (R08575, EC 2.2.1.2). Catalysed by transaldolase: mipB (LIL_11774).
3) Sedoheptulose 7-phosphate + D-Glyceraldehyde 3-phosphate <=> D-Ribose 5-phosphate + D-Xylulose 5-phosphate (R01641, EC 2.2.1.1). Catalysed by transketolase: LIL_11476, LIL_12317, LIL_12318, LIL_12720.
4) D-Xylulose 5-phosphate <=> D-Ribulose 5-phosphate. D-Ribulose 5-phosphate <=> D-Xylulose 5-phosphate (R01529, EC 5.1.3.1). Catalysed by ribulose-phosphate 3-epimerase: rpe (LIL_11674).
5) D-Ribulose 5-phosphate <=> D-Ribose 5-phosphate. D-Ribose 5-phosphate <=> D-Ribulose 5-phosphate (R01056, EC 5.3.1.6). Catalysed by ribose 5-phosphate isomerase B: rpiB (LIL_10318).

Reductive pentose phosphate cycle (Calvin cycle) (module M00165, partly present):
1) CO2 + D-Ribulose 1,5-bisphosphate <=> 3-Phospho-D-glycerate. Reaction R00024. No gene is listed for this step.
2) 3-Phospho-D-glycerate <=> 3-Phospho-D-glyceroyl phosphate. ATP + 3-Phospho-D-glycerate <=> ADP + 3-Phospho-D-glyceroyl phosphate (R01512, EC 2.7.2.3). Catalysed by phosphoglycerate kinase: pgk (LIL_12221).
3) 3-Phospho-D-glyceroyl phosphate <=> D-Glyceraldehyde 3-phosphate. D-Glyceraldehyde 3-phosphate + Orthophosphate + NAD+ <=> 3-Phospho-D-glyceroyl phosphate + NADH + H+ (R01061, EC 1.2.1.12). Catalysed by glyceraldehyde 3-phosphate dehydrogenase (phosphorylating): gapA (LIL_12220).
4) D-Glyceraldehyde 3-phosphate <=> Glycerone phosphate (R01015, EC 5.3.1.1). Catalysed by triosephosphate isomerase (TIM): tpiA (LIL_12226).
5) D-Glyceraldehyde 3-phosphate + Glycerone phosphate <=> D-Fructose 1,6-bisphosphate. D-Fructose 1,6-bisphosphate <=> Glycerone phosphate + D-Glyceraldehyde 3-phosphate (R01068, EC 4.1.2.13). Catalysed by fructose-bisphosphate aldolase, class I: fbaB (LIL_12360).
6) D-Fructose 1,6-bisphosphate <=> D-Fructose 6-phosphate. D-Fructose 1,6-bisphosphate + H2O <=> D-Fructose 6-phosphate + Orthophosphate (R00762, EC 3.1.3.11). Catalysed by fructose-1,6-bisphosphatase I: fbp (LIL_11828).
7) D-Fructose 6-phosphate + D-Glyceraldehyde 3-phosphate <=> D-Erythrose 4-phosphate + D-Xylulose 5-phosphate. Reaction R01067 (LIL_11476, LIL_12317, LIL_12318, LIL_12720), as in step 1 of module M00007.
8) D-Erythrose 4-phosphate + Glycerone phosphate <=> Sedoheptulose 1,7-bisphosphate. Sedoheptulose 1,7-bisphosphate <=> Glycerone phosphate + D-Erythrose 4-phosphate (R01829, EC 4.1.2.13). Catalysed by fructose-bisphosphate aldolase, class I: fbaB.
9) From the product of step 7: D-Erythrose 4-phosphate + D-Fructose 6-phosphate <=> Sedoheptulose 7-phosphate + D-Glyceraldehyde 3-phosphate. Reaction R08575 (mipB), as in step 2 of module M00007.
10) From the product of step 8: Sedoheptulose 1,7-bisphosphate <=> Sedoheptulose 7-phosphate. Reaction R01845. No gene is listed for this step.
11) Sedoheptulose 7-phosphate + D-Glyceraldehyde 3-phosphate <=> D-Ribose 5-phosphate + D-Xylulose 5-phosphate. Reaction R01641 (LIL_11476, LIL_12317, LIL_12318, LIL_12720), as in step 3 of module M00007.
12) D-Ribose 5-phosphate <=> D-Ribulose 5-phosphate. Reaction R01056 (rpiB), as in step 5 of module M00007.
13) From the product of step 11: D-Xylulose 5-phosphate <=> D-Ribulose 5-phosphate. Reaction R01529 (rpe), as in step 4 of module M00007.
14) D-Ribulose 5-phosphate <=> D-Ribulose 1,5-bisphosphate. Reaction R01523. No gene is listed for this step.

Pentose phosphate pathway (Pentose phosphate cycle) (module M00004, partly present):
1) beta-D-Glucose 6-phosphate <=> D-Glucono-1,5-lactone 6-phosphate. Reaction R02736 or R10907. No gene is listed for this step.
2) D-Glucono-1,5-lactone 6-phosphate <=> 6-Phospho-D-gluconate. Reaction R02035. No gene is listed for this step.
3) 6-Phospho-D-gluconate <=> D-Ribulose 5-phosphate. Reaction R01528 or R10221. No gene is listed for this step.
4) D-Ribulose 5-phosphate <=> D-Xylulose 5-phosphate. Reaction R01529 (rpe), as in step 4 of module M00007.
5) From the product of step 3: D-Ribulose 5-phosphate <=> D-Ribose 5-phosphate. Reaction R01056 (rpiB), as in step 5 of module M00007.
6) D-Ribose 5-phosphate + D-Xylulose 5-phosphate <=> Sedoheptulose 7-phosphate + D-Glyceraldehyde 3-phosphate. Reaction R01641 (LIL_11476, LIL_12317, LIL_12318, LIL_12720), as in step 3 of module M00007.
7) Sedoheptulose 7-phosphate + D-Glyceraldehyde 3-phosphate <=> D-Erythrose 4-phosphate + D-Fructose 6-phosphate. Reaction R08575 (mipB), as in step 2 of module M00007.
8) D-Erythrose 4-phosphate + D-Xylulose 5-phosphate <=> D-Fructose 6-phosphate + D-Glyceraldehyde 3-phosphate. Reaction R01067 (LIL_11476, LIL_12317, LIL_12318, LIL_12720), as in step 1 of module M00007.
9) D-Fructose 6-phosphate <=> alpha-D-Glucose 6-phosphate. alpha-D-Glucose 6-phosphate <=> D-Fructose 6-phosphate (R13199, EC 5.3.1.9). Catalysed by glucose-6-phosphate isomerase: pgi (LIL_13208).
10) alpha-D-Glucose 6-phosphate <=> beta-D-Glucose 6-phosphate (R02739, EC 5.3.1.9). Catalysed by glucose-6-phosphate isomerase: pgi.

Ethylmalonyl pathway (module M00373, partly present):
1) Acetyl-CoA <=> Acetoacetyl-CoA. 2 Acetyl-CoA <=> CoA + Acetoacetyl-CoA (R00238, EC 2.3.1.16, 2.3.1.9). Catalysed by acetyl-CoA C-acetyltransferase: paaJ3 (LIL_12660), paaJ4 (LIL_12884), paaJ6 (LIL_13399); acetyl-CoA acyltransferase: paaJ2 (LIL_11435), paaJ5 (LIL_13378).
2) Acetoacetyl-CoA <=> (R)-3-Hydroxybutanoyl-CoA. Reaction R01977. No gene is listed for this step.
3) (R)-3-Hydroxybutanoyl-CoA <=> Crotonoyl-CoA. (R)-3-Hydroxybutanoyl-CoA <=> Crotonoyl-CoA + H2O (R03027, EC 4.2.1.55). Catalysed by 3-hydroxybutyryl-CoA dehydratase: maoC3 (LIL_13379).
4) Crotonoyl-CoA <=> (2S)-Ethylmalonyl-CoA. (2S)-Ethylmalonyl-CoA + NADP+ <=> Crotonoyl-CoA + CO2 + NADPH + H+ (R09291, EC 1.3.1.85). Catalysed by crotonyl-CoA carboxylase/reductase: adhP1 (LIL_10251).
5) (2S)-Ethylmalonyl-CoA <=> (2R)-Ethylmalonyl-CoA. Reaction R09979. No gene is listed for this step.
6) (2R)-Ethylmalonyl-CoA <=> (2S)-Methylsuccinyl-CoA (R09292, EC 5.4.99.63). Catalysed by ethylmalonyl-CoA mutase: mcm1 (LIL_20066).
7) (2S)-Methylsuccinyl-CoA <=> 2-Methylfumaryl-CoA. (2S)-Methylsuccinyl-CoA + Electron-transferring flavoprotein <=> 2-Methylfumaryl-CoA + Reduced electron-transferring flavoprotein (R09293, EC 1.3.8.12). Catalysed by (2S)-methylsuccinyl-CoA dehydrogenase: caiA9 (LIL_13118).
8) 2-Methylfumaryl-CoA <=> L-erythro-3-Methylmalyl-CoA. L-erythro-3-Methylmalyl-CoA <=> 2-Methylfumaryl-CoA + H2O (R05076, EC 4.2.1.148). Catalysed by 2-methylfumaryl-CoA hydratase: LIL_11480.
9) L-erythro-3-Methylmalyl-CoA <=> Propanoyl-CoA + Glyoxylate. Reaction R00934. No gene is listed for this step.
10) Glyoxylate <=> L-Malyl-CoA. Reaction R00473. No gene is listed for this step.
11) L-Malyl-CoA <=> (S)-Malate. Reaction R10612. No gene is listed for this step.
12) From the product of step 9: Propanoyl-CoA <=> (S)-Methylmalonyl-CoA. Reaction R01859. No gene is listed for this step.
13) (S)-Methylmalonyl-CoA <=> (R)-Methylmalonyl-CoA. Reaction R02765. No gene is listed for this step.
14) (R)-Methylmalonyl-CoA <=> Succinyl-CoA (R00833, EC 5.4.99.2). Catalysed by methylmalonyl-CoA mutase: mcm2 (LIL_20222), mcm4 (LIL_20223), mcm3 (LIL_20263), mcm5 (LIL_20264).

Assimilatory sulfate reduction, sulfate => H2S (module M00176, partly present):
1) Sulfate <=> Adenylyl sulfate. ATP + Sulfate <=> Diphosphate + Adenylyl sulfate (R00529, EC 2.7.7.4). Catalysed by sulfate adenylyltransferase subunit 1: cysN (LIL_13475); sulfate adenylyltransferase subunit 2: cysD (LIL_13476).
2) Adenylyl sulfate <=> 3'-Phosphoadenylyl sulfate. Reaction R00509. No gene is listed for this step.
3) 3'-Phosphoadenylyl sulfate <=> Sulfite. Thioredoxin + 3'-Phosphoadenylyl sulfate <=> Thioredoxin disulfide + Sulfite + Adenosine 3',5'-bisphosphate (R02021, EC 1.8.4.8). Catalysed by phosphoadenosine phosphosulfate reductase: cysH (LIL_13477).
4) Sulfite <=> Hydrogen sulfide. Hydrogen sulfide + 6 Oxidized ferredoxin + 3 H2O <=> Sulfite + 6 Reduced ferredoxin + 6 H+ (R00859, EC 1.8.7.1). Catalysed by sulfite reductase (ferredoxin): cysI (LIL_13472).

Further reactions:
  Succinate <=> Fumarate. Quinone + Succinate <=> Hydroquinone + Fumarate (R02164, EC 1.3.5.1). Catalysed by succinate dehydrogenase flavoprotein subunit: sdhA (LIL_12121); succinate dehydrogenase iron-sulfur subunit: LIL_12122; succinate dehydrogenase cytochrome b subunit: LIL_12120.
  Fumarate <=> (S)-Malate. (S)-Malate <=> Fumarate + H2O (R01082, EC 4.2.1.2). Catalysed by fumarate hydratase, class II: fumC (LIL_10159).
  2-Hydroxymuconate <=> gamma-Oxalocrotonate (R03966, EC 5.3.2.6). Catalysed by 4-oxalocrotonate tautomerase: LIL_11705.
  2-Hydroxy-5-methyl-cis,cis-muconate <=> 2-Oxo-5-methyl-cis-muconate (R05389, EC 5.3.2.6). Catalysed by 4-oxalocrotonate tautomerase: LIL_11705.
  Oxaloacetate <=> (S)-Malate. (S)-Malate + NAD+ <=> Oxaloacetate + NADH + H+ (R00342, EC 1.1.1.37). Catalysed by malate dehydrogenase: mdh (LIL_11906).
  Succinate <=> Succinyl-CoA. ATP + Succinate + CoA <=> ADP + Orthophosphate + Succinyl-CoA (R00405, EC 6.2.1.5). Catalysed by succinyl-CoA synthetase alpha subunit: sucD (LIL_11041); succinyl-CoA synthetase beta subunit: sucC (LIL_11042).
  2-Oxoglutarate <=> Isocitrate. Isocitrate + NADP+ <=> 2-Oxoglutarate + CO2 + NADPH + H+ (R00267, EC 1.1.1.42). Catalysed by isocitrate dehydrogenase: icd (LIL_13339), leuB2 (LIL_13430).
  Isocitrate <=> cis-Aconitate. Isocitrate <=> cis-Aconitate + H2O (R01900, EC 4.2.1.3). Catalysed by aconitate hydratase: acn (LIL_20305).
  cis-Aconitate <=> Citrate. Citrate <=> cis-Aconitate + H2O (R01325, EC 4.2.1.3). Catalysed by aconitate hydratase: acn.
  Oxaloacetate + Acetyl-CoA <=> Citrate. Citrate + CoA <=> Acetyl-CoA + H2O + Oxaloacetate (R00351, EC 2.3.3.1). Catalysed by citrate synthase: gltA1 (LIL_12919), gltA2 (LIL_13020).
  Isocitrate <=> Oxalosuccinate. Isocitrate + NADP+ <=> Oxalosuccinate + NADPH + H+ (R01899, EC 1.1.1.42). Catalysed by isocitrate dehydrogenase: icd, leuB2.
  Oxalosuccinate <=> 2-Oxoglutarate. Oxalosuccinate <=> 2-Oxoglutarate + CO2 (R00268, EC 1.1.1.42). Catalysed by isocitrate dehydrogenase: icd, leuB2.
  2-Oxoglutarate <=> L-Glutamate. L-Glutamate + NADP+ + H2O <=> 2-Oxoglutarate + Ammonia + NADPH + H+ (R00248, EC 1.4.1.13). Catalysed by glutamate synthase (NADPH) large chain: gltB (LIL_12783).
  Glycine <=> L-Serine. 5,10-Methylenetetrahydrofolate + Glycine + H2O <=> Tetrahydrofolate + L-Serine (R00945, EC 2.1.2.1). Catalysed by glycine hydroxymethyltransferase: glyA (LIL_11286).
  D-Glycerate <=> 2-Phospho-D-glycerate. D-Glycerate + ATP <=> 2-Phospho-D-glycerate + ADP (R08572, EC 2.7.1.165). Catalysed by glycerate 2-kinase: gckA (LIL_11566).
  2-Phospho-D-glycerate <=> Phosphoenolpyruvate. 2-Phospho-D-glycerate <=> Phosphoenolpyruvate + H2O (R00658, EC 4.2.1.11). Catalysed by enolase 1/2/3: eno (LIL_12075).
  trans-Cinnamate <=> cis-3-(3-Carboxyethenyl)-3,5-cyclohexadiene-1,2-diol. trans-Cinnamate + Oxygen + NADH + H+ <=> cis-3-(3-Carboxyethenyl)-3,5-cyclohexadiene-1,2-diol + NAD+ (R06783, EC 1.14.12.19). Catalysed by 3-phenylpropionate/trans-cinnamate dioxygenase ferredoxin component: nirD (LIL_10643).
  2-(1,2-Epoxy-1,2-dihydrophenyl)acetyl-CoA <=> 2-Oxepin-2(3H)-ylideneacetyl-CoA (R09837, EC 5.3.3.18). Catalysed by 2-(1,2-epoxy-1,2-dihydrophenyl)acetyl-CoA isomerase: caiD13 (LIL_12815).
  3-Oxo-5,6-dehydrosuberyl-CoA <=> 5-Carboxy-2-pentenoyl-CoA. 3-Oxo-5,6-dehydrosuberyl-CoA + CoA <=> 5-Carboxy-2-pentenoyl-CoA + Acetyl-CoA (R09839, EC 2.3.1.223). Catalysed by 2-(1,2-epoxy-1,2-dihydrophenyl)acetyl-CoA isomerase: caiD13.
  3-Oxoadipyl-CoA <=> Succinyl-CoA. Succinyl-CoA + Acetyl-CoA <=> CoA + 3-Oxoadipyl-CoA (R00829, EC 2.3.1.16). Catalysed by acetyl-CoA acyltransferase: paaJ2, paaJ5.
  Acetate <=> Acetyl-CoA. ATP + Acetate + CoA <=> AMP + Diphosphate + Acetyl-CoA (R00235, EC 6.2.1.1). Catalysed by acetyl-CoA synthetase: acs2 (LIL_13507).
  10-Formyltetrahydrofolate <=> 5,10-Methenyltetrahydrofolate. 5,10-Methenyltetrahydrofolate + H2O <=> 10-Formyltetrahydrofolate + H+ (R01655, EC 3.5.4.9). Catalysed by methylenetetrahydrofolate dehydrogenase (NADP+) / methenyltetrahydrofolate cyclohydrolase: folD (LIL_12146).
  5,10-Methenyltetrahydrofolate <=> 5,10-Methylenetetrahydrofolate. 5,10-Methylenetetrahydrofolate + NADP+ <=> 5,10-Methenyltetrahydrofolate + NADPH (R01220, EC 1.5.1.5). Catalysed by methylenetetrahydrofolate dehydrogenase (NADP+) / methenyltetrahydrofolate cyclohydrolase: folD.
  5,10-Methylenetetrahydrofolate <=> 5-Methyltetrahydrofolate. 5-Methyltetrahydrofolate + NAD+ <=> 5,10-Methylenetetrahydrofolate + NADH + H+ (R07168, EC 1.5.1.54). Catalysed by methylenetetrahydrofolate reductase (NADH): metF (LIL_20002).
  (2R)-3-Sulfolactate <=> 3-Sulfopyruvate. (2R)-3-Sulfolactate + NAD+ <=> 3-Sulfopyruvate + NADH + H+ (R07136, EC 1.1.1.37). Catalysed by malate dehydrogenase: mdh.
  L-Aspartate <=> 4-Phospho-L-aspartate. ATP + L-Aspartate <=> ADP + 4-Phospho-L-aspartate (R00480, EC 2.7.2.4). Catalysed by aspartate kinase: lysC (LIL_13001).
  4-Phospho-L-aspartate <=> L-Aspartate 4-semialdehyde. L-Aspartate 4-semialdehyde + Orthophosphate + NADP+ <=> 4-Phospho-L-aspartate + NADPH + H+ (R02291, EC 1.2.1.11). Catalysed by aspartate-semialdehyde dehydrogenase: asd (LIL_20326).
  D-Fructose 6-phosphate <=> D-Fructose 1,6-bisphosphate. ATP + D-Fructose 6-phosphate <=> ADP + D-Fructose 1,6-bisphosphate (R00756, EC 2.7.1.11). Catalysed by 6-phosphofructokinase 1: pfkA (LIL_20099).
  Oxaloacetate <=> Phosphoenolpyruvate. ATP + Oxaloacetate <=> ADP + Phosphoenolpyruvate + CO2 (R00341, EC 4.1.1.49). Catalysed by phosphoenolpyruvate carboxykinase (ATP): pckA (LIL_10216).
  (S)-Malate <=> Pyruvate + CO2. (S)-Malate + NADP+ <=> Pyruvate + CO2 + NADPH + H+ (R00216, EC 1.1.1.40). Catalysed by malate dehydrogenase (oxaloacetate-decarboxylating)(NADP+): sfcA (LIL_10157).
  (Z)-But-2-ene-1,2,3-tricarboxylate <=> (2S,3R)-3-Hydroxybutane-1,2,3-tricarboxylate. (2S,3R)-3-Hydroxybutane-1,2,3-tricarboxylate <=> (Z)-But-2-ene-1,2,3-tricarboxylate + H2O (R04425, EC 4.2.1.99). Catalysed by aconitate hydratase A / 2-methylisocitrate dehydratase: acn.
  Acetaldehyde <=> Acetate. Acetaldehyde + NAD+ + H2O <=> Acetate + NADH + H+ (R00710, EC 1.2.1.3). Catalysed by aldehyde dehydrogenase (NAD+): putA (LIL_12851).
  Pyruvate <=> Phosphoenolpyruvate. ATP + Pyruvate <=> ADP + Phosphoenolpyruvate (R00200, EC 2.7.1.40). Catalysed by pyruvate kinase: pykF (LIL_12497), pyk2 (LIL_20324).
  Pyruvate <=> Acetyl-CoA. Pyruvate + CoA + NAD+ <=> Acetyl-CoA + CO2 + NADH + H+ (R00209, EC 1.2.1.104). Catalysed by pyruvate dehydrogenase E1 component subunit alpha: acoA (LIL_12020); pyruvate dehydrogenase E1 component subunit beta: acoB (LIL_12021); dihydrolipoyl dehydrogenase: lpd1 (LIL_11147), lpd3 (LIL_12470); pyruvate dehydrogenase E2 component (dihydrolipoyllysine-residue acetyltransferase): aceF2 (LIL_12022).
  L-Glutamate <=> L-Glutamine. 2 L-Glutamate + NADP+ <=> L-Glutamine + 2-Oxoglutarate + NADPH + H+ (R00114, EC 1.4.1.13). Catalysed by glutamate synthase (NADPH) large chain: gltB.
  2-Oxoglutarate <=> Succinyl-CoA. 2-Oxoglutarate + CoA + NAD+ <=> Succinyl-CoA + CO2 + NADH + H+ (R08549, EC 1.2.1.105). Catalysed by 2-oxoglutarate dehydrogenase E1 component: sucA (LIL_11148); dihydrolipoyl dehydrogenase: lpd1, lpd3; 2-oxoglutarate dehydrogenase E2 component (dihydrolipoamide succinyltransferase): aceF1 (LIL_11146).
  L-Glutamyl-tRNA(Glu) <=> (S)-4-Amino-5-oxopentanoate. L-Glutamyl-tRNA(Glu) + NADPH + H+ <=> (S)-4-Amino-5-oxopentanoate + tRNA(Glu) + NADP+ (R04109, EC 1.2.1.70). Catalysed by glutamyl-tRNA reductase: hemA (LIL_20007).
  (S)-4-Amino-5-oxopentanoate <=> 5-Aminolevulinate. 5-Aminolevulinate <=> (S)-4-Amino-5-oxopentanoate (R02272, EC 5.4.3.8). Catalysed by glutamate-1-semialdehyde 2,1-aminomutase: argD1 (LIL_11808), bioA2 (LIL_12299), hemL (LIL_20010).
  5-Aminolevulinate <=> Porphobilinogen. 2 5-Aminolevulinate <=> Porphobilinogen + 2 H2O (R00036, EC 4.2.1.24). Catalysed by porphobilinogen synthase: hemB (LIL_20009).
  Porphobilinogen <=> Hydroxymethylbilane. 4 Porphobilinogen + H2O <=> Hydroxymethylbilane + 4 Ammonia (R00084, EC 2.5.1.61). Catalysed by hydroxymethylbilane synthase: hemC (LIL_20008).
  Uroporphyrinogen III <=> Precorrin 2. 2 S-Adenosyl-L-methionine + Uroporphyrinogen III <=> 2 S-Adenosyl-L-homocysteine + Precorrin 2 (R03194, EC 2.1.1.107). Catalysed by uroporphyrin-III C-methyltransferase: cysG (LIL_13474).
  3-Phospho-D-glycerate <=> 3-Phosphonooxypyruvate. 3-Phospho-D-glycerate + NAD+ <=> 3-Phosphonooxypyruvate + NADH + H+ (R01513, EC 1.1.1.95). Catalysed by D-3-phosphoglycerate dehydrogenase / 2-oxoglutarate reductase: serA2 (LIL_12111).
  Glycerone phosphate <=> Methylglyoxal. Glycerone phosphate <=> Methylglyoxal + Orthophosphate (R01016, EC 4.2.3.3). Catalysed by methylglyoxal synthase: mgsA (LIL_12823).
  D-Ribose 5-phosphate <=> 5-Phospho-alpha-D-ribose 1-diphosphate. ATP + D-Ribose 5-phosphate <=> AMP + 5-Phospho-alpha-D-ribose 1-diphosphate (R01049, EC 2.7.6.1). Catalysed by ribose-phosphate pyrophosphokinase: prsA (LIL_10431).
  L-Serine <=> O-Acetyl-L-serine. L-Serine + Acetyl-CoA <=> O-Acetyl-L-serine + CoA (R00586, EC 2.3.1.30). Catalysed by serine O-acetyltransferase: cysE (LIL_10057), cysE (LIL_40045).
  Hydrogen sulfide + O-Acetyl-L-serine <=> Acetate + L-Cysteine. O-Acetyl-L-serine + Hydrogen sulfide <=> L-Cysteine + Acetate (R00897, EC 2.5.1.47). Catalysed by cysteine synthase: cysK2 (LIL_12213).
  L-Serine <=> 5,10-Methylenetetrahydromethanopterin. L-Serine + 5,6,7,8-Tetrahydromethanopterin <=> 5,10-Methylenetetrahydromethanopterin + Glycine + H2O (R09099, EC 2.1.2.1). Catalysed by glycine hydroxymethyltransferase: glyA.
  2-Phospho-D-glycerate <=> 3-Phospho-D-glycerate (R01518, EC 5.4.2.11, 5.4.2.12). Catalysed by 2,3-bisphosphoglycerate-independent phosphoglycerate mutase: gpmI (LIL_10381); 2,3-bisphosphoglycerate-dependent phosphoglycerate mutase: pmgA (LIL_20130).
  alpha-D-Glucose 6-phosphate <=> beta-D-Fructose 6-phosphate (R02740, EC 5.3.1.9). Catalysed by glucose-6-phosphate isomerase: pgi.
  4-Hydroxybenzoate <=> Phenol. 4-Hydroxybenzoate <=> Phenol + CO2 (R01238, EC 4.1.1.61). Catalysed by flavin prenyltransferase: ubiX (LIL_11728); 4-hydroxybenzoate decarboxylase subunit C: ubiD (LIL_11734).
  L-Aspartate 4-semialdehyde <=> (2S,4S)-4-Hydroxy-2,3,4,5-tetrahydrodipicolinate. L-Aspartate 4-semialdehyde + Pyruvate <=> (2S,4S)-4-Hydroxy-2,3,4,5-tetrahydrodipicolinate + H2O (R10147, EC 4.3.3.7). Catalysed by 4-hydroxy-tetrahydrodipicolinate synthase: dapA (LIL_10926).
  3-Oxopimeloyl-CoA <=> Glutaryl-CoA. 3-Oxopimeloyl-CoA + CoA <=> Glutaryl-CoA + Acetyl-CoA (R05586, EC 2.3.1.16). Catalysed by acetyl-CoA acyltransferase: paaJ2, paaJ5.
  Ammonia <=> L-Glutamine. ATP + L-Glutamate + Ammonia <=> ADP + Orthophosphate + L-Glutamine (R00253, EC 6.3.1.2). Catalysed by glutamine synthetase: glnA (LIL_11215).
  Acrylic acid <=> Acrylamide. Acrylic acid + Ammonia <=> Acrylamide + H2O (R05551, EC 3.5.1.4). Catalysed by amidase: gatA1 (LIL_11230).
  O-Succinyl-L-homoserine + Hydrogen sulfide <=> L-Homocysteine + Succinate (R01288, EC 2.5.1.48). Catalysed by cystathionine gamma-synthase: metC (LIL_10104).
  Thiosulfate <=> Sulfite. Thiosulfate + Cyanide ion <=> Sulfite + Thiocyanate (R01931, EC 2.8.1.1). Catalysed by thiosulfate/3-mercaptopyruvate sulfurtransferase: sseA2 (LIL_12515).
  D-Glucose 1-phosphate <=> UDP-glucose. UTP + D-Glucose 1-phosphate <=> Diphosphate + UDP-glucose (R00289, EC 2.7.7.9). Catalysed by UTP--glucose-1-phosphate uridylyltransferase: galF (LIL_20213).
  UDP-glucose <=> UDP-glucuronate. UDP-glucose + H2O + 2 NAD+ <=> UDP-glucuronate + 2 NADH + 2 H+ (R00286, EC 1.1.1.22). Catalysed by UDPglucose 6-dehydrogenase: ugd (LIL_12422).
  O-Phospho-L-serine <=> L-Serine. O-Phospho-L-serine + H2O <=> L-Serine + Orthophosphate (R00582, EC 3.1.3.3). Catalysed by phosphoserine phosphatase: serB (LIL_11899).
  D-Fructose 1-phosphate <=> Glycerone phosphate. D-Fructose 1-phosphate <=> Glycerone phosphate + D-Glyceraldehyde (R02568, EC 4.1.2.13). Catalysed by fructose-bisphosphate aldolase, class I: fbaB.
  alpha-D-Glucose <=> beta-D-Glucose (R01602, EC 5.1.3.3). Catalysed by aldose 1-epimerase: LIL_11918.
  beta-D-Glucose <=> beta-D-Glucose 6-phosphate. ATP + beta-D-Glucose <=> ADP + beta-D-Glucose 6-phosphate (R01600, EC 2.7.1.2). Catalysed by glucokinase: nagC (LIL_11307).
  alpha-D-Glucose <=> alpha-D-Glucose 6-phosphate. ATP + alpha-D-Glucose <=> ADP + alpha-D-Glucose 6-phosphate (R01786, EC 2.7.1.2). Catalysed by glucokinase: nagC.
  D-Glucose 1-phosphate <=> alpha-D-Glucose 6-phosphate (R00959, EC 5.4.2.2). Catalysed by phosphoglucomutase: manB2 (LIL_11890).
  Benzoyl phosphate <=> Benzoate. Benzoyl phosphate + H2O <=> Benzoate + Orthophosphate (R01421, EC 3.6.1.7). Catalysed by acylphosphatase: acyP (LIL_13275).
  Cholesterol <=> Cholest-4-en-3-one. Cholesterol + Oxygen <=> Cholest-4-en-3-one + Hydrogen peroxide (R01459, EC 1.1.3.6). Catalysed by cholesterol oxidase: LIL_13291, LIL_13292, LIL_13299.
  Pyridoxamine <=> Pyridoxal. Pyridoxamine + H2O + Oxygen <=> Pyridoxal + Ammonia + Hydrogen peroxide (R01710, EC 1.4.3.5). Catalysed by pyridoxamine 5'-phosphate oxidase: pdxH (LIL_11098).
  Pyridoxine <=> Pyridoxal. Pyridoxine + Oxygen <=> Pyridoxal + Hydrogen peroxide (R01711, EC 1.4.3.5). Catalysed by pyridoxamine 5'-phosphate oxidase: pdxH.
  L-Homoserine <=> O-Phospho-L-homoserine. ATP + L-Homoserine <=> ADP + O-Phospho-L-homoserine (R01771, EC 2.7.1.39). Catalysed by homoserine kinase: thrB (LIL_11911).
  O-Phospho-L-homoserine <=> L-Threonine. O-Phospho-L-homoserine + H2O <=> L-Threonine + Orthophosphate (R01466, EC 4.2.3.1). Catalysed by threonine synthase: thrC (LIL_10490).
  L-Homoserine <=> L-Aspartate 4-semialdehyde. L-Homoserine + NAD+ <=> L-Aspartate 4-semialdehyde + NADH + H+ (R01773, EC 1.1.1.3). Catalysed by homoserine dehydrogenase: thrA (LIL_10578).
  L-Homoserine <=> L-Aspartate 4-semialdehyde. L-Homoserine + NADP+ <=> L-Aspartate 4-semialdehyde + NADPH + H+ (R01775, EC 1.1.1.3). Catalysed by homoserine dehydrogenase: thrA.
  L-Homoserine <=> O-Succinyl-L-homoserine. Succinyl-CoA + L-Homoserine <=> CoA + O-Succinyl-L-homoserine (R01777, EC 2.3.1.46). Catalysed by homoserine O-acetyltransferase/O-succinyltransferase: metX (LIL_11976).
  LL-2,6-Diaminoheptanedioate <=> meso-2,6-Diaminoheptanedioate (R02735, EC 5.1.1.7). Catalysed by diaminopimelate epimerase: dapF (LIL_10076).
  meso-2,6-Diaminoheptanedioate <=> L-Lysine. meso-2,6-Diaminoheptanedioate <=> L-Lysine + CO2 (R00451, EC 4.1.1.20). Catalysed by diaminopimelate decarboxylase: lysA (LIL_10995).
  D-Allose 6-phosphate <=> D-Allulose 6-phosphate (R09030, EC 5.3.1.6). Catalysed by ribose 5-phosphate isomerase B: rpiB.
  3-Hydroxy-3-(4-methylpent-3-en-1-yl)glutaryl-CoA <=> 7-Methyl-3-oxo-6-octenoyl-CoA. 3-Hydroxy-3-(4-methylpent-3-en-1-yl)glutaryl-CoA <=> 7-Methyl-3-oxo-6-octenoyl-CoA + Acetate (R08090, EC 4.1.3.4). Catalysed by hydroxymethylglutaryl-CoA lyase: leuA4 (LIL_12869).
  7-Methyl-3-oxo-6-octenoyl-CoA <=> 5-Methylhex-4-enoyl-CoA + Acetyl-CoA. 7-Methyl-3-oxo-6-octenoyl-CoA + CoA <=> 5-Methylhex-4-enoyl-CoA + Acetyl-CoA (R08091, EC 2.3.1.16). Catalysed by acetyl-CoA acyltransferase: paaJ2, paaJ5.
  5-Methyl-3-oxo-4-hexenoyl-CoA <=> 3-Methylcrotonyl-CoA. 5-Methyl-3-oxo-4-hexenoyl-CoA + CoA <=> 3-Methylcrotonyl-CoA + Acetyl-CoA (R08095, EC 2.3.1.16). Catalysed by acetyl-CoA acyltransferase: paaJ2, paaJ5.
  O-Phospho-L-serine <=> 3-Phosphonooxypyruvate. O-Phospho-L-serine + 2-Oxoglutarate <=> 3-Phosphonooxypyruvate + L-Glutamate (R04173, EC 2.6.1.52). Catalysed by phosphoserine aminotransferase: serC (LIL_10316).
  2,3,4,5-Tetrahydrodipicolinate <=> (2S,4S)-4-Hydroxy-2,3,4,5-tetrahydrodipicolinate. 2,3,4,5-Tetrahydrodipicolinate + NAD+ + H2O <=> (2S,4S)-4-Hydroxy-2,3,4,5-tetrahydrodipicolinate + NADH + H+ (R04198, EC 1.17.1.8). Catalysed by 4-hydroxy-tetrahydrodipicolinate reductase: dapB (LIL_10927).
  2,3,4,5-Tetrahydrodipicolinate <=> (2S,4S)-4-Hydroxy-2,3,4,5-tetrahydrodipicolinate. 2,3,4,5-Tetrahydrodipicolinate + NADP+ + H2O <=> (2S,4S)-4-Hydroxy-2,3,4,5-tetrahydrodipicolinate + NADPH + H+ (R04199, EC 1.17.1.8). Catalysed by 4-hydroxy-tetrahydrodipicolinate reductase: dapB.
  N-Succinyl-LL-2,6-diaminoheptanedioate <=> N-Succinyl-2-L-amino-6-oxoheptanedioate. N-Succinyl-LL-2,6-diaminoheptanedioate + 2-Oxoglutarate <=> N-Succinyl-2-L-amino-6-oxoheptanedioate + L-Glutamate (R04475, EC 2.6.1.17). Catalysed by acetylornithine/N-succinyldiaminopimelate aminotransferase: argD2 (LIL_11891).
  Chloroacetaldehyde <=> Chloroacetic acid. Chloroacetaldehyde + NAD+ + H2O <=> Chloroacetic acid + NADH + H+ (R05286, EC 1.2.1.3). Catalysed by aldehyde dehydrogenase (NAD+): putA.
  Chloroacetic acid <=> Glycolate. Chloroacetic acid + H2O <=> Glycolate + Hydrochloric acid (R05287, EC 3.8.1.2). Catalysed by 2-haloacid dehalogenase: LIL_10074, LIL_12407.
  trans-3-Chloroallyl aldehyde <=> trans-3-Chloroacrylic acid. trans-3-Chloroallyl aldehyde + H2O <=> trans-3-Chloroacrylic acid + 2 H+ (R05237, EC 1.2.1.3). Catalysed by aldehyde dehydrogenase (NAD+): putA.
  cis-3-Chloroallyl aldehyde <=> cis-3-Chloroacrylic acid. cis-3-Chloroallyl aldehyde + H2O <=> cis-3-Chloroacrylic acid + 2 H+ (R05238, EC 1.2.1.3). Catalysed by aldehyde dehydrogenase (NAD+): putA.
  Benzoylacetyl-CoA <=> Benzoyl-CoA. Benzoylacetyl-CoA + CoA <=> Benzoyl-CoA + Acetyl-CoA (R05506, EC 2.3.1.16). Catalysed by acetyl-CoA acyltransferase: paaJ2, paaJ5.
  Phenylpropanoate <=> cis-3-(Carboxy-ethyl)-3,5-cyclo-hexadiene-1,2-diol. Phenylpropanoate + Oxygen + NADH + H+ <=> cis-3-(Carboxy-ethyl)-3,5-cyclo-hexadiene-1,2-diol + NAD+ (R06782, EC 1.14.12.19). Catalysed by 3-phenylpropionate/trans-cinnamate dioxygenase ferredoxin component: nirD.
  N-Cyclohexylformamide <=> Cyclohexyl isocyanide. N-Cyclohexylformamide <=> Cyclohexyl isocyanide + H2O (R05771, EC 4.2.1.103). Catalysed by cyclohexyl-isocyanide hydratase: LIL_13132.
  2-Phenylacetamide <=> Phenylacetic acid. 2-Phenylacetamide + H2O <=> Phenylacetic acid + Ammonia (R02540, EC 3.5.1.4). Catalysed by amidase: gatA1.
  Benzamide <=> Benzoate. Benzamide + H2O <=> Benzoate + Ammonia (R05590, EC 3.5.1.4). Catalysed by amidase: gatA1.
  3,24-Dioxocholest-4-en-26-oyl-CoA <=> 3-Oxochol-4-en-24-oyl-CoA. 3,24-Dioxocholest-4-en-26-oyl-CoA + CoA <=> 3-Oxochol-4-en-24-oyl-CoA + Propanoyl-CoA (R13467, EC 2.3.1.16). Catalysed by acetyl-CoA acyltransferase: paaJ2, paaJ5.
  3,22-Dioxochol-4-en-24-oyl-CoA <=> 3-Oxopregnene-20-carboxyl-CoA. 3,22-Dioxochol-4-en-24-oyl-CoA + CoA <=> 3-Oxopregnene-20-carboxyl-CoA + Acetyl-CoA (R13471, EC 2.3.1.16). Catalysed by acetyl-CoA acyltransferase: paaJ2, paaJ5.
  3-[(3aS,4S,5R,7aS)-5-Hydroxy-7a-methyl-1-oxooctahydro-1H-inden-4-yl]-3-oxopropanoyl-CoA <=> (3aS,4S,5R,7aS)-5-Hydroxy-7a-methyl-1-oxooctahydro-1H-indene-4-carboxyl-CoA + Acetyl-CoA. 3-[(3aS,4S,5R,7aS)-5-Hydroxy-7a-methyl-1-oxooctahydro-1H-inden-4-yl]-3-oxopropanoyl-CoA + CoA <=> (3aS,4S,5R,7aS)-5-Hydroxy-7a-methyl-1-oxooctahydro-1H-indene-4-carboxyl-CoA + Acetyl-CoA (R13479, EC 2.3.1.16). Catalysed by acetyl-CoA acyltransferase: paaJ2, paaJ5.
  9-Carboxy-6-methyl-3,7-dioxononanoyl-CoA <=> 7-Carboxy-4-methyl-5-oxoheptanoyl-CoA. 9-Carboxy-6-methyl-3,7-dioxononanoyl-CoA + CoA <=> 7-Carboxy-4-methyl-5-oxoheptanoyl-CoA + Acetyl-CoA (R13483, EC 2.3.1.16). Catalysed by acetyl-CoA acyltransferase: paaJ2, paaJ5.

Other genes on the map:
  caiB (LIL_12666): alpha-methylacyl-CoA racemase [K01796; EC 5.1.99.4]

Modules complete in this genome:
  Pentose phosphate pathway, non-oxidative phase, fructose-6P => ribose-5P (M00007)
